Nucleotide Salvage Pathway in Mycobacterium marinum M
Subsystem of No description (dengxiao01/model_contorl), a genome-scale metabolic model of Mycobacterium marinum M. It holds 5 reactions and 6 genes.
The model file names no subsystems; reactions are grouped by the subsystem or pathway that their identifiers have in BiGG, VMH, KEGG or MetaCyc, so a group may be only a fragment of its pathway.

reaction | equation | compartment | EC | gene rule | PMID
mnxr188980 | 5-phospho-alpha-D-ribose 1-diphosphate + uracil ⇌ UMP + diphosphate | generic compartment 1 | 2.4.2.10, 2.4.2.9 | pyrR;MMAR_2194 or upp;MMAR_1217 | -
mnxr190575 | inosine + NH4(+) ⇌ adenosine + H(+) + H2O | generic compartment 1 | 3.5.4.4 | add;MMAR_1206 | -
mnxr190607 | 5-phospho-alpha-D-ribose 1-diphosphate + adenine ⇌ diphosphate + AMP | generic compartment 1 | 2.4.2.7, 2.4.2.8 | apt;MMAR_2123 | -
mnxr95450 | ATP + AMP ⇌ 2 ADP | generic compartment 1 | 2.7.4.10, 2.7.4.3, 2.7.4.4, 2.7.4.8 | adk;MMAR_1071 | -
mnxr97822 | diphosphate + H(+) + dUMP ⇌ dUTP + H2O | generic compartment 1 | 3.6.1.-, 3.6.1.19, 3.6.1.23, 3.6.1.8, 3.6.1.9 | dut;MMAR_2017 | -